A KEGG organism pathway
Organism: Winslowiella toletana (Prokaryotes > Bacteria > Enterobacteria > Winslowiella) (part 1 of 2)
The steps and any description are KEGG's general ones. This genome's genes are matched to them by orthology.

[Reaction sequence 1]
1) beta-D-Glucose 6-phosphate <=> D-Glucono-1,5-lactone 6-phosphate. beta-D-Glucose 6-phosphate + NADP+ <=> D-Glucono-1,5-lactone 6-phosphate + NADPH + H+ (R02736, EC 1.1.1.363, 1.1.1.49). Catalysed by glucose-6-phosphate 1-dehydrogenase: zwf (RIN69_13255). Alternatively: beta-D-Glucose 6-phosphate + NAD+ <=> D-Glucono-1,5-lactone 6-phosphate + NADH + H+ (R10907, EC 1.1.1.363). Catalysed by glucose-6-phosphate 1-dehydrogenase: zwf.
2) D-Glucono-1,5-lactone 6-phosphate <=> 6-Phospho-D-gluconate. D-Glucono-1,5-lactone 6-phosphate + H2O <=> 6-Phospho-D-gluconate (R02035, EC 3.1.1.31). Catalysed by 6-phosphogluconolactonase: pgl (RIN69_07535), RIN69_20240.
3) 6-Phospho-D-gluconate <=> D-Ribulose 5-phosphate. 6-Phospho-D-gluconate + NADP+ <=> D-Ribulose 5-phosphate + CO2 + NADPH + H+ (R01528, EC 1.1.1.44). Catalysed by 6-phosphogluconate dehydrogenase: gndA (RIN69_14765). Alternatively: 6-Phospho-D-gluconate + NAD+ <=> D-Ribulose 5-phosphate + CO2 + NADH + H+ (R10221, EC 1.1.1.343). Catalysed by 6-phosphogluconate dehydrogenase: gndA.
4) D-Ribulose 5-phosphate <=> D-Xylulose 5-phosphate (R01529, EC 5.1.3.1). Catalysed by ribulose-phosphate 3-epimerase: rpe (RIN69_01665).
5) From the product of step 3: D-Ribulose 5-phosphate <=> D-Ribose 5-phosphate. D-Ribose 5-phosphate <=> D-Ribulose 5-phosphate (R01056, EC 5.3.1.6). Catalysed by ribose 5-phosphate isomerase A: rpiA (RIN69_18320); ribose 5-phosphate isomerase B: rpiB (RIN69_16385).
6) D-Ribose 5-phosphate + D-Xylulose 5-phosphate <=> Sedoheptulose 7-phosphate + D-Glyceraldehyde 3-phosphate. Sedoheptulose 7-phosphate + D-Glyceraldehyde 3-phosphate <=> D-Ribose 5-phosphate + D-Xylulose 5-phosphate (R01641, EC 2.2.1.1). Catalysed by transketolase: tkt (RIN69_16395), tkt (RIN69_18360).
7) Sedoheptulose 7-phosphate + D-Glyceraldehyde 3-phosphate <=> D-Erythrose 4-phosphate + D-Fructose 6-phosphate (R08575, EC 2.2.1.2). Catalysed by transaldolase: tal (RIN69_03560), tal (RIN69_16390).
8) D-Erythrose 4-phosphate + D-Xylulose 5-phosphate <=> D-Fructose 6-phosphate + D-Glyceraldehyde 3-phosphate. D-Fructose 6-phosphate + D-Glyceraldehyde 3-phosphate <=> D-Erythrose 4-phosphate + D-Xylulose 5-phosphate (R01067, EC 2.2.1.1). Catalysed by transketolase: tkt.
9) D-Fructose 6-phosphate <=> alpha-D-Glucose 6-phosphate. alpha-D-Glucose 6-phosphate <=> D-Fructose 6-phosphate (R13199, EC 5.3.1.9). Catalysed by glucose-6-phosphate isomerase: pgi (RIN69_20800).
10) alpha-D-Glucose 6-phosphate <=> beta-D-Glucose 6-phosphate (R02739, EC 5.1.3.15, 5.3.1.9). Catalysed by glucose-6-phosphate 1-epimerase: RIN69_12780; glucose-6-phosphate isomerase: pgi.

[Reaction sequence 2]
1) D-Galacturonate <=> D-Tagaturonate (R01983, EC 5.3.1.12). Catalysed by glucuronate isomerase: uxaC (RIN69_19510).
2) D-Tagaturonate <=> D-Altronate. D-Altronate + NAD+ <=> D-Tagaturonate + NADH + H+ (R02555, EC 1.1.1.58). Catalysed by tagaturonate reductase: RIN69_19505.
3) D-Altronate <=> 2-Dehydro-3-deoxy-D-gluconate. D-Altronate <=> 2-Dehydro-3-deoxy-D-gluconate + H2O (R01540, EC 4.2.1.7). Catalysed by altronate hydrolase: RIN69_19500.
4) 2-Dehydro-3-deoxy-D-gluconate <=> 2-Dehydro-3-deoxy-6-phospho-D-gluconate. ATP + 2-Dehydro-3-deoxy-D-gluconate <=> ADP + 2-Dehydro-3-deoxy-6-phospho-D-gluconate (R01541, EC 2.7.1.45). Catalysed by 2-dehydro-3-deoxygluconokinase: RIN69_00095, RIN69_00560.
5) 2-Dehydro-3-deoxy-6-phospho-D-gluconate <=> Pyruvate + D-Glyceraldehyde 3-phosphate. 2-Dehydro-3-deoxy-6-phospho-D-gluconate <=> D-Glyceraldehyde 3-phosphate + Pyruvate (R05605, EC 4.1.2.14). Catalysed by 2-dehydro-3-deoxyphosphogluconate aldolase / (4S)-4-hydroxy-2-oxoglutarate aldolase: RIN69_13250.

[Reaction sequence 3]
1) Sulfate <=> Adenylyl sulfate. ATP + Sulfate <=> Diphosphate + Adenylyl sulfate (R00529, EC 2.7.7.4). Catalysed by sulfate adenylyltransferase subunit 1: cysN (RIN69_17755); sulfate adenylyltransferase subunit 2: cysD (RIN69_17760).
2) Adenylyl sulfate <=> 3'-Phosphoadenylyl sulfate. ATP + Adenylyl sulfate <=> ADP + 3'-Phosphoadenylyl sulfate (R00509, EC 2.7.1.25). Catalysed by adenylylsulfate kinase: cysC (RIN69_17750).
3) 3'-Phosphoadenylyl sulfate <=> Sulfite. Thioredoxin + 3'-Phosphoadenylyl sulfate <=> Thioredoxin disulfide + Sulfite + Adenosine 3',5'-bisphosphate (R02021, EC 1.8.4.8). Catalysed by phosphoadenosine phosphosulfate reductase: RIN69_17785.
4) Sulfite <=> Hydrogen sulfide. Hydrogen sulfide + 3 NADP+ + 3 H2O <=> Sulfite + 3 NADPH + 3 H+ (R00858, EC 1.8.1.2). Catalysed by sulfite reductase (NADPH) flavoprotein alpha-component: RIN69_02405, cysJ (RIN69_17795); sulfite reductase (NADPH) hemoprotein beta-component: cysI (RIN69_17790).

[Reaction sequence 4]
1) Nitrate <=> Nitrite. Nitrite + Acceptor + H2O <=> Nitrate + Reduced acceptor (R00798, EC 1.7.99.-). Catalysed by nitrate reductase / nitrite oxidoreductase, alpha subunit: RIN69_00845; nitrate reductase / nitrite oxidoreductase, beta subunit: narH (RIN69_00840); assimilatory nitrate reductase catalytic subunit: RIN69_10310; nitrate reductase gamma subunit: narI (RIN69_00830).
2) Nitrite <=> Ammonia. Ammonia + 3 NAD+ + 2 H2O <=> Nitrite + 3 NADH + 3 H+ (R00787, EC 1.7.1.15, 1.7.1.4). Catalysed by nitrite reductase [NAD(P)H]: nirB (RIN69_10305); nitrite reductase (NADH) large subunit: nirB (RIN69_01690); nitrite reductase (NADH) small subunit: nirD (RIN69_01685). Alternatively: Ammonia + 3 NADP+ + 2 H2O <=> Nitrite + 3 NADPH + 3 H+ (R00789, EC 1.7.1.4). Catalysed by nitrite reductase [NAD(P)H]: nirB.

[Reaction sequence 5]
1) Acetyl-CoA <=> Acetyl phosphate. Acetyl-CoA + Orthophosphate <=> CoA + Acetyl phosphate (R00230, EC 2.3.1.8). Catalysed by phosphate acetyltransferase: pta (RIN69_15620).
2) Acetyl phosphate <=> Acetate. ATP + Acetate <=> ADP + Acetyl phosphate (R00315, EC 2.7.2.1). Catalysed by acetate kinase: ackA (RIN69_15615).

[Reaction sequence 6]
1) Phosphoenolpyruvate + CO2 <=> Oxaloacetate. Orthophosphate + Oxaloacetate <=> H2O + Phosphoenolpyruvate + CO2 (R00345, EC 4.1.1.31). Catalysed by phosphoenolpyruvate carboxylase: ppc (RIN69_21600).
2) Oxaloacetate <=> (S)-Malate. (S)-Malate + NAD+ <=> Oxaloacetate + NADH + H+ (R00342, EC 1.1.1.37). Catalysed by malate dehydrogenase: mdh (RIN69_02350).

[Reaction sequence 7 (genes listed for only part of it)]
1) Acetyl-CoA <=> Pyruvate. 2 Reduced ferredoxin + Acetyl-CoA + CO2 + 2 H+ <=> 2 Oxidized ferredoxin + Pyruvate + CoA (R01196, EC 1.2.7.1). Catalysed by pyruvate-ferredoxin/flavodoxin oxidoreductase: nifJ (RIN69_12080). Alternatively: Pyruvate + CoA + Oxidized flavodoxin <=> Acetyl-CoA + CO2 + Reduced flavodoxin (R10866, EC 1.2.8.1). Catalysed by pyruvate-ferredoxin/flavodoxin oxidoreductase: nifJ.
2) Pyruvate <=> Phosphoenolpyruvate. ATP + Pyruvate + H2O <=> AMP + Phosphoenolpyruvate + Orthophosphate (R00199, EC 2.7.9.2). Catalysed by pyruvate, water dikinase: ppsA (RIN69_10595).
3) Phosphoenolpyruvate <=> Oxaloacetate. Reaction R00345 (ppc), as in step 1 of reaction sequence 6.
4) Oxaloacetate <=> (S)-Malate. Reaction R00342 (mdh), as in step 2 of reaction sequence 6.
5) (S)-Malate <=> Fumarate. (S)-Malate <=> Fumarate + H2O (R01082, EC 4.2.1.2). Catalysed by fumarate hydratase, class II: fumC (RIN69_11095).
6) Fumarate <=> Succinate. Quinone + Succinate <=> Hydroquinone + Fumarate (R02164, EC 1.3.5.1). Catalysed by succinate dehydrogenase flavoprotein subunit: sdhA (RIN69_07110); succinate dehydrogenase iron-sulfur subunit: RIN69_07115; succinate dehydrogenase cytochrome b subunit: sdhC (RIN69_07100); succinate dehydrogenase membrane anchor subunit: sdhD (RIN69_07105). Alternatively: Succinate + NAD+ <=> Fumarate + NADH + H+ (R00402, EC 1.3.1.6). Catalysed by fumarate reductase (NADH): RIN69_06465.
7) Succinate <=> Succinyl-CoA. ATP + Succinate + CoA <=> ADP + Orthophosphate + Succinyl-CoA (R00405, EC 6.2.1.5). Catalysed by succinyl-CoA synthetase alpha subunit: sucD (RIN69_07135); succinyl-CoA synthetase beta subunit: sucC (RIN69_07130).
8) Succinyl-CoA <=> 2-Oxoglutarate. Reaction R01197. No gene is listed for this step.
9) 2-Oxoglutarate <=> Isocitrate. Isocitrate + NADP+ <=> 2-Oxoglutarate + CO2 + NADPH + H+ (R00267, EC 1.1.1.42). Catalysed by isocitrate dehydrogenase: icd (RIN69_09645).
10) Isocitrate <=> cis-Aconitate. Isocitrate <=> cis-Aconitate + H2O (R01900, EC 4.2.1.3). Catalysed by aconitate hydratase: acnA (RIN69_12460); aconitate hydratase 2 / 2-methylisocitrate dehydratase: acnB (RIN69_04295).
11) cis-Aconitate <=> Citrate. Citrate <=> cis-Aconitate + H2O (R01325, EC 4.2.1.3). Catalysed by aconitate hydratase: acnA; aconitate hydratase 2 / 2-methylisocitrate dehydratase: acnB.
12) Citrate <=> (3S)-Citryl-CoA. Reaction R01322. No gene is listed for this step.
13) (3S)-Citryl-CoA <=> Oxaloacetate + Acetyl-CoA. Reaction R00354. No gene is listed for this step.

[Reaction sequence 8 (genes listed for only part of it)]
1) CO2 + D-Ribulose 1,5-bisphosphate <=> 3-Phospho-D-glycerate. Reaction R00024. No gene is listed for this step.
2) 3-Phospho-D-glycerate <=> 3-Phospho-D-glyceroyl phosphate. ATP + 3-Phospho-D-glycerate <=> ADP + 3-Phospho-D-glyceroyl phosphate (R01512, EC 2.7.2.3). Catalysed by phosphoglycerate kinase: pgk (RIN69_18350).
3) 3-Phospho-D-glyceroyl phosphate <=> D-Glyceraldehyde 3-phosphate. D-Glyceraldehyde 3-phosphate + Orthophosphate + NAD+ <=> 3-Phospho-D-glyceroyl phosphate + NADH + H+ (R01061, EC 1.2.1.12). Catalysed by glyceraldehyde 3-phosphate dehydrogenase (phosphorylating): gapA (RIN69_12775).
4) D-Glyceraldehyde 3-phosphate <=> Glycerone phosphate (R01015, EC 5.3.1.1). Catalysed by triosephosphate isomerase (TIM): RIN69_16370, tpiA (RIN69_21700).
5) D-Glyceraldehyde 3-phosphate + Glycerone phosphate <=> D-Fructose 1,6-bisphosphate. D-Fructose 1,6-bisphosphate <=> Glycerone phosphate + D-Glyceraldehyde 3-phosphate (R01068, EC 4.1.2.13). Catalysed by fructose-bisphosphate aldolase, class II: fbaA (RIN69_18345); fructose-bisphosphate aldolase, class I: fbaB (RIN69_14980).
6) D-Fructose 1,6-bisphosphate <=> D-Fructose 6-phosphate. D-Fructose 1,6-bisphosphate + H2O <=> D-Fructose 6-phosphate + Orthophosphate (R00762, EC 3.1.3.11). Catalysed by fructose-1,6-bisphosphatase II: glpX (RIN69_21675); fructose-1,6-bisphosphatase I: fbp (RIN69_19675).
7) D-Fructose 6-phosphate + D-Glyceraldehyde 3-phosphate <=> D-Erythrose 4-phosphate + D-Xylulose 5-phosphate. Reaction R01067 (tkt), as in step 8 of reaction sequence 1.
8) D-Erythrose 4-phosphate + Glycerone phosphate <=> Sedoheptulose 1,7-bisphosphate. Sedoheptulose 1,7-bisphosphate <=> Glycerone phosphate + D-Erythrose 4-phosphate (R01829, EC 4.1.2.13). Catalysed by fructose-bisphosphate aldolase, class II: fbaA; fructose-bisphosphate aldolase, class I: fbaB.
9) From the product of step 7: D-Erythrose 4-phosphate + D-Fructose 6-phosphate <=> Sedoheptulose 7-phosphate + D-Glyceraldehyde 3-phosphate. Reaction R08575 (tal), as in step 7 of reaction sequence 1.
10) From the product of step 8: Sedoheptulose 1,7-bisphosphate <=> Sedoheptulose 7-phosphate. Reaction R01845. No gene is listed for this step.
11) Sedoheptulose 7-phosphate + D-Glyceraldehyde 3-phosphate <=> D-Ribose 5-phosphate + D-Xylulose 5-phosphate. Reaction R01641 (tkt), as in step 6 of reaction sequence 1.
12) D-Ribose 5-phosphate <=> D-Ribulose 5-phosphate. Reaction R01056 (rpiA, rpiB), as in step 5 of reaction sequence 1.
13) From the product of step 11: D-Xylulose 5-phosphate <=> D-Ribulose 5-phosphate. Reaction R01529 (rpe), as in step 4 of reaction sequence 1.
14) D-Ribulose 5-phosphate <=> D-Ribulose 1,5-bisphosphate. ATP + D-Ribulose 5-phosphate <=> ADP + D-Ribulose 1,5-bisphosphate (R01523, EC 2.7.1.19). Catalysed by phosphoribulokinase: RIN69_01795.

[Reaction sequence 9 (genes listed for only part of it)]
1) Oxaloacetate + Propanoyl-CoA <=> 2-Methylcitrate. Reaction R00931. No gene is listed for this step.
2) 2-Methylcitrate <=> 2-Methyl-trans-aconitate. Reaction R11263. No gene is listed for this step.
3) 2-Methyl-trans-aconitate <=> (Z)-But-2-ene-1,2,3-tricarboxylate. Reaction R11264. No gene is listed for this step.
4) (Z)-But-2-ene-1,2,3-tricarboxylate <=> (2S,3R)-3-Hydroxybutane-1,2,3-tricarboxylate. (2S,3R)-3-Hydroxybutane-1,2,3-tricarboxylate <=> (Z)-But-2-ene-1,2,3-tricarboxylate + H2O (R04425, EC 4.2.1.99). Catalysed by aconitate hydratase 2 / 2-methylisocitrate dehydratase: acnB; aconitate hydratase A / 2-methylisocitrate dehydratase: acnA.
5) (2S,3R)-3-Hydroxybutane-1,2,3-tricarboxylate <=> Succinate. (2S,3R)-3-Hydroxybutane-1,2,3-tricarboxylate <=> Pyruvate + Succinate (R00409, EC 4.1.3.30). Catalysed by isocitrate/methylisocitrate lyase: aceA (RIN69_20845).
6) Succinate <=> Fumarate. Reaction R02164 (sdhA, RIN69_07115, sdhC, sdhD), as in step 6 of reaction sequence 7.
7) Fumarate <=> (S)-Malate. Reaction R01082 (fumC), as in step 5 of reaction sequence 7.
8) (S)-Malate <=> Oxaloacetate. Reaction R00342 (mdh), as in step 2 of reaction sequence 6. Alternatively: (S)-Malate + Quinone <=> Oxaloacetate + Hydroquinone (R00361, EC 1.1.5.4). Catalysed by malate dehydrogenase (quinone): RIN69_00635.

[Reaction sequence 10 (genes listed for only part of it)]
1) L-Aspartate <=> 4-Phospho-L-aspartate. ATP + L-Aspartate <=> ADP + 4-Phospho-L-aspartate (R00480, EC 2.7.2.4). Catalysed by aspartate kinase: lysC (RIN69_20805); bifunctional aspartokinase / homoserine dehydrogenase 1: thrA (RIN69_03540); bifunctional aspartokinase / homoserine dehydrogenase 2: RIN69_21610.
2) 4-Phospho-L-aspartate <=> L-Aspartate 4-semialdehyde. L-Aspartate 4-semialdehyde + Orthophosphate + NADP+ <=> 4-Phospho-L-aspartate + NADPH + H+ (R02291, EC 1.2.1.11). Catalysed by aspartate-semialdehyde dehydrogenase: asd (RIN69_01440).
3) L-Aspartate 4-semialdehyde <=> L-2,4-Diaminobutanoate. L-Glutamate + L-Aspartate 4-semialdehyde <=> 2-Oxoglutarate + L-2,4-Diaminobutanoate (R06977, EC 2.6.1.76). Catalysed by diaminobutyrate-2-oxoglutarate transaminase: RIN69_11260.
4) L-2,4-Diaminobutanoate <=> N(gamma)-Acetyldiaminobutyrate. Reaction R06978. No gene is listed for this step.
5) N(gamma)-Acetyldiaminobutyrate <=> Ectoine. Reaction R06979. No gene is listed for this step.

[Further reactions]
Acetyl-CoA <=> Malonyl-CoA. ATP + Acetyl-CoA + HCO3- <=> ADP + Orthophosphate + Malonyl-CoA (R00742, EC 6.4.1.2). Catalysed by acetyl-CoA carboxylase, biotin carboxylase subunit: accC (RIN69_02235); acetyl-CoA carboxylase carboxyl transferase subunit alpha: accA (RIN69_04625); acetyl-CoA carboxylase carboxyl transferase subunit beta: accD (RIN69_15690); acetyl-CoA carboxylase biotin carboxyl carrier protein: accB (RIN69_02240).
3-Hydroxypropionyl-CoA <=> Propenoyl-CoA. 3-Hydroxypropionyl-CoA <=> Propenoyl-CoA + H2O (R03045, EC 4.2.1.17). Catalysed by 3-hydroxyacyl-CoA dehydrogenase / enoyl-CoA hydratase / 3-hydroxybutyryl-CoA epimerase: fadJ (RIN69_15825); 3-hydroxyacyl-CoA dehydrogenase / enoyl-CoA hydratase / 3-hydroxybutyryl-CoA epimerase / enoyl-CoA isomerase: fadB (RIN69_21125).
Propenoyl-CoA <=> Propanoyl-CoA. Propanoyl-CoA + NADP+ <=> Propenoyl-CoA + NADPH + H+ (R00919, EC 1.3.1.-). Catalysed by acrylyl-CoA reductase (NADPH): RIN69_02260.
Crotonoyl-CoA <=> (S)-3-Hydroxybutanoyl-CoA. (S)-3-Hydroxybutanoyl-CoA <=> Crotonoyl-CoA + H2O (R03026, EC 4.2.1.17). Catalysed by 3-hydroxyacyl-CoA dehydrogenase / enoyl-CoA hydratase / 3-hydroxybutyryl-CoA epimerase: fadJ; 3-hydroxyacyl-CoA dehydrogenase / enoyl-CoA hydratase / 3-hydroxybutyryl-CoA epimerase / enoyl-CoA isomerase: fadB.
(S)-3-Hydroxybutanoyl-CoA <=> Acetoacetyl-CoA. (S)-3-Hydroxybutanoyl-CoA + NAD+ <=> Acetoacetyl-CoA + NADH + H+ (R01975, EC 1.1.1.35). Catalysed by 3-hydroxyacyl-CoA dehydrogenase / enoyl-CoA hydratase / 3-hydroxybutyryl-CoA epimerase: fadJ; 3-hydroxyacyl-CoA dehydrogenase / enoyl-CoA hydratase / 3-hydroxybutyryl-CoA epimerase / enoyl-CoA isomerase: fadB.
Acetoacetyl-CoA <=> Acetyl-CoA. 2 Acetyl-CoA <=> CoA + Acetoacetyl-CoA (R00238, EC 2.3.1.16). Catalysed by acetyl-CoA acyltransferase: fadI (RIN69_15830), fadA (RIN69_21130).
Acetaldehyde <=> Acetyl-CoA. Acetaldehyde + CoA + NAD+ <=> Acetyl-CoA + NADH + H+ (R00228, EC 1.2.1.10). Catalysed by acetaldehyde dehydrogenase / alcohol dehydrogenase: adhE (RIN69_12675).
Oxaloacetate + Acetyl-CoA <=> Citrate. Citrate + CoA <=> Acetyl-CoA + H2O + Oxaloacetate (R00351, EC 2.3.3.1). Catalysed by citrate synthase: RIN69_07095.
Isocitrate <=> Oxalosuccinate. Isocitrate + NADP+ <=> Oxalosuccinate + NADPH + H+ (R01899, EC 1.1.1.42). Catalysed by isocitrate dehydrogenase: icd.
Oxalosuccinate <=> 2-Oxoglutarate. Oxalosuccinate <=> 2-Oxoglutarate + CO2 (R00268, EC 1.1.1.42). Catalysed by isocitrate dehydrogenase: icd.
2-Oxoglutarate <=> L-Glutamate. L-Glutamate + NADP+ + H2O <=> 2-Oxoglutarate + Ammonia + NADPH + H+ (R00248, EC 1.4.1.13, 1.4.1.4). Catalysed by glutamate dehydrogenase (NADP+): gdhA (RIN69_20585); glutamate synthase (NADPH) large chain: RIN69_02410.
5-Aminopentanoate <=> 5-Oxopentanoate. 5-Aminopentanoate + 2-Oxoglutarate <=> 5-Oxopentanoate + L-Glutamate (R02274, EC 2.6.1.48). Catalysed by 4-aminobutyrate aminotransferase / (S)-3-amino-2-methylpropionate transaminase / 5-aminovalerate transaminase: gabT (RIN69_14690).
5-Oxopentanoate <=> Glutarate. 5-Oxopentanoate + NAD+ + H2O <=> Glutarate + NADH + H+ (R02401, EC 1.2.1.20). Catalysed by succinate-semialdehyde dehydrogenase / glutarate-semialdehyde dehydrogenase: RIN69_02325, RIN69_08550.
2-Oxoadipate <=> (R)-2-Hydroxyglutarate. 2-Oxoadipate + Oxygen <=> (R)-2-Hydroxyglutarate + CO2 (R13011, EC 1.13.11.93). Catalysed by 2-oxoadipate dioxygenase/decarboxylase: RIN69_11910.
(R)-2-Hydroxyglutarate <=> 2-Oxoglutarate (R13036, EC 1.1.-.-). Catalysed by (R)-2-hydroxyglutarate dehydrogenase: RIN69_10615.
Glycine <=> L-Serine. 5,10-Methylenetetrahydrofolate + Glycine + H2O <=> Tetrahydrofolate + L-Serine (R00945, EC 2.1.2.1). Catalysed by glycine hydroxymethyltransferase: glyA (RIN69_16795).
Hydroxypyruvate <=> D-Glycerate. D-Glycerate + NAD+ <=> Hydroxypyruvate + NADH + H+ (R01388, EC 1.1.1.81). Catalysed by glyoxylate/hydroxypyruvate/2-ketogluconate reductase: ghrB (RIN69_00085); glyoxylate/hydroxypyruvate reductase: ghrA (RIN69_09840).
D-Glycerate <=> 2-Phospho-D-glycerate. D-Glycerate + ATP <=> 2-Phospho-D-glycerate + ADP (R08572, EC 2.7.1.165). Catalysed by glycerate 2-kinase: RIN69_17855.
2-Phospho-D-glycerate <=> Phosphoenolpyruvate. 2-Phospho-D-glycerate <=> Phosphoenolpyruvate + H2O (R00658, EC 4.2.1.11). Catalysed by enolase 1/2/3: eno (RIN69_17825).
trans-Cinnamate <=> cis-3-(3-Carboxyethenyl)-3,5-cyclohexadiene-1,2-diol. trans-Cinnamate + Oxygen + NADH + H+ <=> cis-3-(3-Carboxyethenyl)-3,5-cyclohexadiene-1,2-diol + NAD+ (R06783, EC 1.14.12.19). Catalysed by 3-phenylpropionate/trans-cinnamate dioxygenase ferredoxin reductase component: RIN69_18405.
5-Carboxy-2-pentenoyl-CoA <=> (3S)-3-Hydroxyadipyl-CoA. 5-Carboxy-2-pentenoyl-CoA + H2O <=> (3S)-3-Hydroxyadipyl-CoA (R06942, EC 4.2.1.17). Catalysed by 3-hydroxyacyl-CoA dehydrogenase / enoyl-CoA hydratase / 3-hydroxybutyryl-CoA epimerase: fadJ; 3-hydroxyacyl-CoA dehydrogenase / enoyl-CoA hydratase / 3-hydroxybutyryl-CoA epimerase / enoyl-CoA isomerase: fadB.
(3S)-3-Hydroxyadipyl-CoA <=> 3-Oxoadipyl-CoA. (3S)-3-Hydroxyadipyl-CoA + NAD+ <=> 3-Oxoadipyl-CoA + NADH + H+ (R06941, EC 1.1.1.35). Catalysed by 3-hydroxyacyl-CoA dehydrogenase / enoyl-CoA hydratase / 3-hydroxybutyryl-CoA epimerase: fadJ; 3-hydroxyacyl-CoA dehydrogenase / enoyl-CoA hydratase / 3-hydroxybutyryl-CoA epimerase / enoyl-CoA isomerase: fadB.
3-Oxoadipyl-CoA <=> Succinyl-CoA. Succinyl-CoA + Acetyl-CoA <=> CoA + 3-Oxoadipyl-CoA (R00829, EC 2.3.1.16). Catalysed by acetyl-CoA acyltransferase: fadI, fadA.
Acetate <=> Acetyl-CoA. ATP + Acetate + CoA <=> AMP + Diphosphate + Acetyl-CoA (R00235, EC 6.2.1.1). Catalysed by acetyl-CoA synthetase: acs (RIN69_20470).
10-Formyltetrahydrofolate <=> 5,10-Methenyltetrahydrofolate. 5,10-Methenyltetrahydrofolate + H2O <=> 10-Formyltetrahydrofolate + H+ (R01655, EC 3.5.4.9). Catalysed by methylenetetrahydrofolate dehydrogenase (NADP+) / methenyltetrahydrofolate cyclohydrolase: folD (RIN69_05970).
5,10-Methenyltetrahydrofolate <=> 5,10-Methylenetetrahydrofolate. 5,10-Methylenetetrahydrofolate + NADP+ <=> 5,10-Methenyltetrahydrofolate + NADPH (R01220, EC 1.5.1.5). Catalysed by methylenetetrahydrofolate dehydrogenase (NADP+) / methenyltetrahydrofolate cyclohydrolase: folD.
5,10-Methylenetetrahydrofolate <=> 5-Methyltetrahydrofolate. 5-Methyltetrahydrofolate + NAD+ <=> 5,10-Methylenetetrahydrofolate + NADH + H+ (R07168, EC 1.5.1.54). Catalysed by methylenetetrahydrofolate reductase (NADH): metF (RIN69_21605).
L-Lysine <=> Cadaverine. L-Lysine <=> Cadaverine + CO2 (R00462, EC 4.1.1.18). Catalysed by lysine decarboxylase: RIN69_04635.
(2R)-3-Sulfolactate <=> 3-Sulfopyruvate. (2R)-3-Sulfolactate + NAD+ <=> 3-Sulfopyruvate + NADH + H+ (R07136, EC 1.1.1.37). Catalysed by malate dehydrogenase: mdh.
D-Galactonate <=> 2-Dehydro-3-deoxy-D-galactonate. D-Galactonate <=> 2-Dehydro-3-deoxy-D-galactonate + H2O (R03033, EC 4.2.1.6). Catalysed by galactonate dehydratase: dgoD (RIN69_00045).
Ascorbate <=> L-Ascorbate 6-phosphate. Protein N(pi)-phospho-L-histidine + Ascorbate <=> Protein histidine + L-Ascorbate 6-phosphate (R07671, EC 2.7.1.194). Catalysed by ascorbate PTS system EIIA or EIIAB component: RIN69_04760, RIN69_20275; ascorbate PTS system EIIB component: RIN69_04745, RIN69_20270; ascorbate PTS system EIIC component: RIN69_04750, RIN69_20265.
L-Ribulose 5-phosphate <=> D-Xylulose 5-phosphate (R05850, EC 5.1.3.4). Catalysed by L-ribulose-5-phosphate 4-epimerase: araD (RIN69_12415).
3-Oxopropanoate <=> Acetyl-CoA. 3-Oxopropanoate + CoA + NAD+ <=> Acetyl-CoA + CO2 + NADH + H+ (R00705, EC 1.2.1.18, 1.2.1.27). Catalysed by malonate-semialdehyde dehydrogenase (acetylating) / methylmalonate-semialdehyde dehydrogenase: RIN69_01240.
3-Oxopropanoate <=> Acetyl-CoA. 3-Oxopropanoate + CoA + NADP+ <=> Acetyl-CoA + CO2 + NADPH + H+ (R00706, EC 1.2.1.18). Catalysed by malonate-semialdehyde dehydrogenase (acetylating) / methylmalonate-semialdehyde dehydrogenase: RIN69_01240.
D-Fructose 6-phosphate <=> D-Fructose 1,6-bisphosphate. ATP + D-Fructose 6-phosphate <=> ADP + D-Fructose 1,6-bisphosphate (R00756, EC 2.7.1.11). Catalysed by 6-phosphofructokinase 1: RIN69_04740, pfkA (RIN69_21715).
Oxaloacetate <=> Phosphoenolpyruvate. ATP + Oxaloacetate <=> ADP + Phosphoenolpyruvate + CO2 (R00341, EC 4.1.1.49). Catalysed by phosphoenolpyruvate carboxykinase (ATP): pckA (RIN69_01585).
(S)-Malate <=> Pyruvate + CO2. (S)-Malate + NADP+ <=> Pyruvate + CO2 + NADPH + H+ (R00216, EC 1.1.1.40). Catalysed by malate dehydrogenase (oxaloacetate-decarboxylating)(NADP+): maeB (RIN69_16350).
Nitrate <=> Nitrite. Nitrate + Hydroquinone <=> Nitrite + Quinone + H2O (R09497, EC 1.7.5.1). Catalysed by nitrate reductase / nitrite oxidoreductase, alpha subunit: RIN69_00845; nitrate reductase / nitrite oxidoreductase, beta subunit: narH; nitrate reductase gamma subunit: narI.
Acetaldehyde <=> Acetate. Acetaldehyde + NADP+ + H2O <=> Acetate + NADPH + H+ (R00711, EC 1.2.1.-). Catalysed by aldehyde dehydrogenase: RIN69_09880.
Glycolaldehyde <=> Glycolate. Glycolaldehyde + NAD+ + H2O <=> Glycolate + NADH + H+ (R01333, EC 1.2.1.21). Catalysed by lactaldehyde dehydrogenase / glycolaldehyde dehydrogenase: aldA (RIN69_11830).
Glycolate <=> Glyoxylate. Glycolate + NADP+ <=> Glyoxylate + NADPH + H+ (R00465, EC 1.1.1.79). Catalysed by glyoxylate/hydroxypyruvate/2-ketogluconate reductase: ghrB; glyoxylate/hydroxypyruvate reductase: ghrA.
(S)-Malate <=> Glyoxylate. (S)-Malate + CoA <=> Acetyl-CoA + H2O + Glyoxylate (R00472, EC 2.3.3.9). Catalysed by malate synthase: aceB (RIN69_20850).
Pyruvate <=> Phosphoenolpyruvate. ATP + Pyruvate <=> ADP + Phosphoenolpyruvate (R00200, EC 2.7.1.40). Catalysed by pyruvate kinase: pykF (RIN69_10685), pyk (RIN69_13265).
Pyruvate <=> Acetyl-CoA. Pyruvate + CoA + NAD+ <=> Acetyl-CoA + CO2 + NADH + H+ (R00209, EC 1.2.1.104). Catalysed by pyruvate dehydrogenase E1 component: aceE (RIN69_04260); dihydrolipoyl dehydrogenase: lpdA (RIN69_04270); pyruvate dehydrogenase E2 component (dihydrolipoyllysine-residue acetyltransferase): aceF (RIN69_04265).
Pyruvate <=> Acetyl-CoA. Acetyl-CoA + Formate <=> CoA + Pyruvate (R00212, EC 2.3.1.54). Catalysed by formate C-acetyltransferase: pflB (RIN69_08240).
Succinate semialdehyde <=> Succinate. Succinate semialdehyde + NAD+ + H2O <=> Succinate + NADH + H+ (R00713, EC 1.2.1.16, 1.2.1.24). Catalysed by succinate-semialdehyde dehydrogenase / glutarate-semialdehyde dehydrogenase: RIN69_02325, RIN69_08550; succinate-semialdehyde dehydrogenase: RIN69_11410.
Succinate semialdehyde <=> Succinate. Succinate semialdehyde + NADP+ + H2O <=> Succinate + NADPH + H+ (R00714, EC 1.2.1.16, 1.2.1.79). Catalysed by succinate-semialdehyde dehydrogenase / glutarate-semialdehyde dehydrogenase: RIN69_02325, RIN69_08550; succinate-semialdehyde dehydrogenase: RIN69_11410.
L-Glutamate <=> L-Glutamine. 2 L-Glutamate + NADP+ <=> L-Glutamine + 2-Oxoglutarate + NADPH + H+ (R00114, EC 1.4.1.13). Catalysed by glutamate synthase (NADPH) large chain: RIN69_02410.
2-Oxoglutarate <=> Succinyl-CoA. 2-Oxoglutarate + CoA + NAD+ <=> Succinyl-CoA + CO2 + NADH + H+ (R08549, EC 1.2.1.105). Catalysed by 2-oxoglutarate dehydrogenase E1 component: sucA (RIN69_07120); dihydrolipoyl dehydrogenase: lpdA; 2-oxoglutarate dehydrogenase E2 component (dihydrolipoamide succinyltransferase): odhB (RIN69_07125).
L-Glutamate <=> 4-Aminobutanoate. L-Glutamate <=> 4-Aminobutanoate + CO2 (R00261, EC 4.1.1.15). Catalysed by glutamate decarboxylase: RIN69_17210.
4-Aminobutanoate <=> Succinate semialdehyde. 4-Aminobutanoate + 2-Oxoglutarate <=> Succinate semialdehyde + L-Glutamate (R01648, EC 2.6.1.19). Catalysed by 4-aminobutyrate aminotransferase: RIN69_18795; 4-aminobutyrate aminotransferase / (S)-3-amino-2-methylpropionate transaminase / 5-aminovalerate transaminase: gabT.
L-Glutamate <=> L-Glutamyl-tRNA(Glu). tRNA(Glu) + L-Glutamate + ATP <=> L-Glutamyl-tRNA(Glu) + Diphosphate + AMP (R05578, EC 6.1.1.17). Catalysed by glutamyl-tRNA synthetase: gltX (RIN69_16190).
L-Glutamyl-tRNA(Glu) <=> (S)-4-Amino-5-oxopentanoate. L-Glutamyl-tRNA(Glu) + NADPH + H+ <=> (S)-4-Amino-5-oxopentanoate + tRNA(Glu) + NADP+ (R04109, EC 1.2.1.70). Catalysed by glutamyl-tRNA reductase: hemA (RIN69_10185).
(S)-4-Amino-5-oxopentanoate <=> 5-Aminolevulinate. 5-Aminolevulinate <=> (S)-4-Amino-5-oxopentanoate (R02272, EC 5.4.3.8). Catalysed by glutamate-1-semialdehyde 2,1-aminomutase: hemL (RIN69_04485).
5-Aminolevulinate <=> Porphobilinogen. 2 5-Aminolevulinate <=> Porphobilinogen + 2 H2O (R00036, EC 4.2.1.24). Catalysed by porphobilinogen synthase: hemB (RIN69_21150).
Porphobilinogen <=> Hydroxymethylbilane. 4 Porphobilinogen + H2O <=> Hydroxymethylbilane + 4 Ammonia (R00084, EC 2.5.1.61). Catalysed by hydroxymethylbilane synthase: hemC (RIN69_21315).
Hydroxymethylbilane <=> Uroporphyrinogen III. Hydroxymethylbilane <=> Uroporphyrinogen III + H2O (R03165, EC 4.2.1.75). Catalysed by uroporphyrinogen-III synthase: hemD (RIN69_21320).
Uroporphyrinogen III <=> Precorrin 2. 2 S-Adenosyl-L-methionine + Uroporphyrinogen III <=> 2 S-Adenosyl-L-homocysteine + Precorrin 2 (R03194, EC 2.1.1.107). Catalysed by uroporphyrin-III C-methyltransferase / precorrin-2 dehydrogenase / sirohydrochlorin ferrochelatase: cysG (RIN69_01680), cysG (RIN69_17765); uroporphyrin-III C-methyltransferase: cobA (RIN69_10315); uroporphyrin-III C-methyltransferase: hemX (RIN69_21325).
Precorrin 2 <=> Sirohydrochlorin. Precorrin 2 + NAD+ <=> Sirohydrochlorin + NADH + H+ (R03947, EC 1.3.1.76). Catalysed by uroporphyrin-III C-methyltransferase / precorrin-2 dehydrogenase / sirohydrochlorin ferrochelatase: cysG.
Isocitrate <=> Glyoxylate. Isocitrate <=> Succinate + Glyoxylate (R00479, EC 4.1.3.1). Catalysed by isocitrate/methylisocitrate lyase: aceA.
3-Phospho-D-glycerate <=> 3-Phosphonooxypyruvate. 3-Phospho-D-glycerate + NAD+ <=> 3-Phosphonooxypyruvate + NADH + H+ (R01513, EC 1.1.1.95). Catalysed by D-3-phosphoglycerate dehydrogenase / 2-oxoglutarate reductase: serA (RIN69_18315).
Glycerone phosphate <=> Methylglyoxal. Glycerone phosphate <=> Methylglyoxal + Orthophosphate (R01016, EC 4.2.3.3). Catalysed by methylglyoxal synthase: mgsA (RIN69_08490).
D-Ribose 5-phosphate <=> 5-Phospho-alpha-D-ribose 1-diphosphate. ATP + D-Ribose 5-phosphate <=> AMP + 5-Phospho-alpha-D-ribose 1-diphosphate (R01049, EC 2.7.6.1). Catalysed by ribose-phosphate pyrophosphokinase: prs (RIN69_10170).

Name of this pathway: Microbial metabolism in diverse environments - Winslowiella toletana
KEGG pathway eto01120
Class: Pathway map
